Lactobacillus jensenii 27-2-CHN (Tjmoutinho/Lactobacillus): Pyruvate metabolism
Organism: Lactobacillus jensenii
8 reactions and 8 genes.
The model file names no subsystems; reactions are grouped by the subsystem or pathway that their identifiers have in BiGG, VMH, KEGG or MetaCyc, so a group may be only a fragment of its pathway.

1. (R)-Lactate:ferricytochrome-c 2-oxidoreductase, EC 1.1.2.4
   2 Cytochrome c3+ + D-Lactate <-> Pyruvate + 2 H+ + 2 Cytochrome c2+  (cytosol)
   Genes: 575606_._3_._peg_._457 or 575606_._3_._peg_._991

2. Pyruvate:oxygen 2-oxidoreductase (phosphorylating), EC 1.2.3.3
   O2 + Phosphate + Pyruvate + H+ -> CO2 + H2O2 + Acetylphosphate  (cytosol)
   Genes: 575606_._3_._peg_._950

3. diphosphate:acetate phosphotransferase, EC 2.7.2.12
   PPi + Acetate <-> Phosphate + Acetylphosphate  (cytosol)
   Genes: 575606_._3_._peg_._1405

4. ATP:pyruvate,water phosphotransferase, EC 2.7.9.2
   H2O + ATP + Pyruvate -> Phosphate + AMP + Phosphoenolpyruvate + 3 H+  (cytosol)
   Genes: 575606_._3_._peg_._1378

5. (R)-Lactate:NAD+ oxidoreductase, EC 1.1.1.28
   NAD + D-Lactate <-> NADH + Pyruvate + H+  (cytosol)
   Genes: (575606_._3_._peg_._457 or 575606_._3_._peg_._991) or (575606_._3_._peg_._457 or 575606_._3_._peg_._991)

6. (S)-Lactate:ferricytochrome-c 2-oxidoreductase, EC 1.1.2.3
   2 Cytochrome c3+ + L-Lactate <-> Pyruvate + 2 H+ + 2 Cytochrome c2+  (cytosol)
   Genes: 575606_._3_._peg_._217

7. oxaloacetate carboxy-lyase (pyruvate-forming), EC 1.1.1.38, 1.1.1.40, 4.1.1.112
   Oxaloacetate + H+ -> CO2 + Pyruvate  (cytosol)
   Genes: 575606_._3_._peg_._163

8. (S)-malate:NAD+ oxidoreductase (decarboxylating), EC 1.1.1.38, 1.1.1.39
   NAD + L-Malate -> NADH + CO2 + Pyruvate  (cytosol)
   Genes: 575606_._3_._peg_._924

Genes: 575606_._3_._peg_._950, 575606_._3_._peg_._457, 575606_._3_._peg_._991, 575606_._3_._peg_._1378, 575606_._3_._peg_._163, 575606_._3_._peg_._217, 575606_._3_._peg_._924, 575606_._3_._peg_._1405